One subsystem of AGORA2 Salmonella enterica subsp enterica serovar Enteritidis str 607308 16, a genome-scale metabolic model of Salmonella enterica subsp enterica serovar Enteritidis str 607308 16, version 2.01: 18 reactions and 26 genes.

1. aspartate kinase, irreversible
   L-aspartate + ATP => 4-Phospho-L-aspartate + ADP  (cytosol)
   Genes: 887068.3.1242.peg or 887068.3.3012.peg or 887068.3.767.peg

2. aspartate-semialdehyde dehydrogenase, EC 1.2.1.11
   L-Aspartate 4-semialdehyde + NADP+ + phosphate <=> 4-Phospho-L-aspartate + H+ + NADPH  (cytosol)
   Genes: 887068.3.3526_2.peg

3. Choline sulfate sulfohydrolase, EC 3.1.6.6
   Choline sulfate + H2O => Choline + H+ + sulfate  (cytosol)
   Genes: SEEE0816_RS31960

4. homoserine dehydrogenase (NADH), EC 1.1.1.3
   L-homoserine + NAD+ <=> L-Aspartate 4-semialdehyde + H+ + NADH  (cytosol)
   Genes: 887068.3.3012_1.peg or 887068.3.767_1.peg

5. homoserine dehydrogenase (NADPH), EC 1.1.1.3
   L-homoserine + NADP+ <=> L-Aspartate 4-semialdehyde + H+ + NADPH  (cytosol)
   Genes: 887068.3.3012.peg or 887068.3.767.peg

6. homoserine kinase, EC 2.7.1.39
   ATP + L-homoserine => ADP + H+ + O-phosphonato-L-homoserine(2-)  (cytosol)
   Genes: 887068.3.3013_6.peg

7. Threonine Synthase, EC 4.2.3.1
   H2O + O-phosphonato-L-homoserine(2-) => phosphate + L-threonine  (cytosol)
   Genes: 887068.3.3014.peg

8. Threonine aldolase
   L-threonine => Acetaldehyde + Glycine  (cytosol)
   Genes: 887068.3.3274.peg

9. glycine-cleavage complex, EC 1.4.4.2
   Glycine + H+ + Lipoylprotein => S-Aminomethyldihydrolipoylprotein + CO2  (cytosol)
   Genes: SEEE0816_RS42755

10. glycine cleavage complex, EC 2.1.2.10
   S-Aminomethyldihydrolipoylprotein + 5,6,7,8-Tetrahydrofolate => Dihydrolipolprotein + 5,10-Methylenetetrahydrofolate + Ammonium  (cytosol)
   Genes: SEEE0816_RS42765 and SEEE0816_RS42760

11. glycine-cleavage complex, EC 1.8.1.4
   Dihydrolipolprotein + NAD+ => H+ + Lipoylprotein + NADH  (cytosol)
   Genes: (SEEE0816_RS42760 and SEEE0816_RS42755) or (unknown gene and SEEE0816_RS42760 and unknown gene)

12. Glycine Hydroxymethyltransferase, Reversible, EC 2.1.2.1
   L-serine + 5,6,7,8-Tetrahydrofolate <=> Glycine + H2O + 5,10-Methylenetetrahydrofolate  (cytosol)
   Genes: 887068.3.279.peg or 887068.3.762.peg

13. glycine C-acetyltransferase irreversible
   Acetyl-CoA + Glycine => L-2-amino-3-oxobutanoic acid + CoA  (cytosol)
   Genes: 887068.3.1037_4.peg

14. L-threonine dehydrogenase, EC 1.1.1.103
   NAD+ + L-threonine => L-2-amino-3-oxobutanoic acid + H+ + NADH  (cytosol)
   Genes: 887068.3.1038.peg

15. L-Threonine Deaminase, EC 4.3.1.19
   L-threonine => 2-Oxobutanoate + Ammonium  (cytosol)
   Genes: 887068.3.3823_2.peg or 887068.3.4619_1.peg or 887068.3.4620_1.peg or 887068.3.692_3.peg

16. Phosphoserine Transaminase, EC 2.6.1.52
   3-phosphonatooxypyruvate(3-) + L-glutamate => 2-Oxoglutarate + O-Phospho-L-serine  (cytosol)
   Genes: 887068.3.4650_2.peg

17. Phosphoserine Phosphatase (L-Serine), EC 3.1.3.3
   H2O + O-Phospho-L-serine => phosphate + L-serine  (cytosol)
   Genes: 887068.3.2128_4.peg or 887068.3.2989_4.peg or 887068.3.2990_4.peg

18. d_Serine deaminase, EC 4.3.1.18
   D-serine => Ammonium + Pyruvate  (cytosol)
   Genes: SEEE0816_RS29005

Genes: 887068.3.3526_2.peg, 887068.3.1242.peg, 887068.3.3012.peg, 887068.3.767.peg, SEEE0816_RS31960, SEEE0816_RS42755, SEEE0816_RS42765, SEEE0816_RS42760, 887068.3.279.peg, 887068.3.762.peg, 887068.3.1037_4.peg, 887068.3.3012_1.peg, 887068.3.767_1.peg, 887068.3.3013_6.peg, 887068.3.4650_2.peg, 887068.3.2128_4.peg, 887068.3.2989_4.peg, 887068.3.2990_4.peg, SEEE0816_RS29005, 887068.3.3274.peg, 887068.3.1038.peg, 887068.3.3823_2.peg, 887068.3.4619_1.peg, 887068.3.4620_1.peg, 887068.3.692_3.peg, 887068.3.3014.peg

Subsystem: Glycine, serine, alanine, and threonine metabolism